A KEGG organism pathway
Organism: Marinomonas arctica (Prokaryotes > Bacteria > other Gammaproteobacteria > Marinomonas) (part 2 of 3)
The steps and any description are KEGG's general ones. This genome's genes are matched to them by orthology.

[Reaction sequence 15 (genes listed for only part of it)]
(1) L-Aspartate <=> 4-Phospho-L-aspartate. Reaction R00480 (IBG28_04620, IBG28_17190), as in step 1 of reaction sequence 7.
(2) 4-Phospho-L-aspartate <=> L-Aspartate 4-semialdehyde. Reaction R02291 (asd), as in step 2 of reaction sequence 7.
(3) L-Aspartate 4-semialdehyde <=> (2S,4S)-4-Hydroxy-2,3,4,5-tetrahydrodipicolinate. L-Aspartate 4-semialdehyde + Pyruvate <=> (2S,4S)-4-Hydroxy-2,3,4,5-tetrahydrodipicolinate + H2O (R10147, EC 4.3.3.7). Catalysed by 4-hydroxy-tetrahydrodipicolinate synthase: IBG28_07260, IBG28_10515, IBG28_12305.
(4) (2S,4S)-4-Hydroxy-2,3,4,5-tetrahydrodipicolinate <=> 2,3,4,5-Tetrahydrodipicolinate. 2,3,4,5-Tetrahydrodipicolinate + NAD+ + H2O <=> (2S,4S)-4-Hydroxy-2,3,4,5-tetrahydrodipicolinate + NADH + H+ (R04198, EC 1.17.1.8). Catalysed by 4-hydroxy-tetrahydrodipicolinate reductase: dapB (IBG28_04560). Alternatively: 2,3,4,5-Tetrahydrodipicolinate + NADP+ + H2O <=> (2S,4S)-4-Hydroxy-2,3,4,5-tetrahydrodipicolinate + NADPH + H+ (R04199, EC 1.17.1.8). Catalysed by 4-hydroxy-tetrahydrodipicolinate reductase: dapB.
(5) 2,3,4,5-Tetrahydrodipicolinate <=> LL-2,6-Diaminoheptanedioate. Reaction R07613. No gene is listed for this step.
(6) LL-2,6-Diaminoheptanedioate <=> meso-2,6-Diaminoheptanedioate (R02735, EC 5.1.1.7). Catalysed by diaminopimelate epimerase: dapF (IBG28_04100).
(7) meso-2,6-Diaminoheptanedioate <=> L-Lysine. meso-2,6-Diaminoheptanedioate <=> L-Lysine + CO2 (R00451, EC 4.1.1.20). Catalysed by diaminopimelate decarboxylase: lysA (IBG28_04095).

[Reaction sequence 16 (genes listed for only part of it)]
(1) Chorismate <=> 4-Hydroxybenzoate. 4-Hydroxybenzoate + Pyruvate <=> Chorismate (R01302, EC 4.1.3.40). Catalysed by chorismate lyase: IBG28_20650.
(2) 4-Hydroxybenzoate + all-trans-Polyprenyl diphosphate <=> 4-Hydroxy-3-polyprenylbenzoate. all-trans-Polyprenyl diphosphate + 4-Hydroxybenzoate <=> 4-Hydroxy-3-polyprenylbenzoate + Diphosphate (R05000, EC 2.5.1.39). Catalysed by 4-hydroxybenzoate polyprenyltransferase: ubiA (IBG28_20655).
(3) 4-Hydroxy-3-polyprenylbenzoate <=> 2-Polyprenylphenol. Reaction R04985. No gene is listed for this step.
(4) 2-Polyprenylphenol <=> 2-Polyprenyl-6-hydroxyphenol. 2-Polyprenylphenol + NADPH + H+ + Oxygen <=> 2-Polyprenyl-6-hydroxyphenol + NADP+ + H2O (R08768, EC 1.14.13.240). Catalysed by 2-polyprenylphenol 6-hydroxylase: IBG28_17565.
(5) 2-Polyprenyl-6-hydroxyphenol <=> 2-Polyprenyl-6-methoxyphenol. 2-Polyprenyl-6-hydroxyphenol + S-Adenosyl-L-methionine <=> 2-Polyprenyl-6-methoxyphenol + S-Adenosyl-L-homocysteine (R08769, EC 2.1.1.222). Catalysed by 2-polyprenyl-6-hydroxyphenyl methylase / 3-demethylubiquinone-9 3-methyltransferase: ubiG (IBG28_07545).
(6) 2-Polyprenyl-6-methoxyphenol <=> 2-Methoxy-6-all-trans-polyprenyl-1,4-benzoquinol. Reaction R12658. No gene is listed for this step.
(7) 2-Methoxy-6-all-trans-polyprenyl-1,4-benzoquinol <=> 5-Methoxy-2-methyl-3-(all-trans-polyprenyl)benzene-1,4-diol. S-Adenosyl-L-methionine + 2-Methoxy-6-all-trans-polyprenyl-1,4-benzoquinol <=> S-Adenosyl-L-homocysteine + 5-Methoxy-2-methyl-3-(all-trans-polyprenyl)benzene-1,4-diol (R09737, EC 2.1.1.201). Catalysed by demethylmenaquinone methyltransferase / 2-methoxy-6-polyprenyl-1,4-benzoquinol methylase: ubiE (IBG28_18540).
(8) 5-Methoxy-2-methyl-3-(all-trans-polyprenyl)benzene-1,4-diol <=> 3-Demethylubiquinol. 5-Methoxy-2-methyl-3-(all-trans-polyprenyl)benzene-1,4-diol + Reduced acceptor + Oxygen <=> 3-Demethylubiquinol + Acceptor + H2O (R12067, EC 1.14.99.60). Catalysed by 3-demethoxyubiquinol 3-hydroxylase: coq7 (IBG28_07020).
(9) 3-Demethylubiquinol <=> Ubiquinol. S-Adenosyl-L-methionine + 3-Demethylubiquinol <=> S-Adenosyl-L-homocysteine + Ubiquinol (R12657, EC 2.1.1.64). Catalysed by 2-polyprenyl-6-hydroxyphenyl methylase / 3-demethylubiquinone-9 3-methyltransferase: ubiG.

[Reaction sequence 17 (genes listed for only part of it)]
(1) Acetyl-CoA + Oxaloacetate <=> Citrate. Citrate + CoA <=> Acetyl-CoA + H2O + Oxaloacetate (R00351, EC 2.3.3.1, 2.3.3.5). Catalysed by citrate synthase: gltA (IBG28_07830); 2-methylcitrate synthase: prpC (IBG28_03445).
(2) Citrate <=> cis-Aconitate. Citrate <=> cis-Aconitate + H2O (R01325, EC 4.2.1.3). Catalysed by aconitate hydratase: acnA (IBG28_11640); aconitate hydratase 2 / 2-methylisocitrate dehydratase: IBG28_10745.
(3) cis-Aconitate <=> Isocitrate. Isocitrate <=> cis-Aconitate + H2O (R01900, EC 4.2.1.3). Catalysed by aconitate hydratase: acnA; aconitate hydratase 2 / 2-methylisocitrate dehydratase: IBG28_10745.
(4) Isocitrate <=> Glyoxylate. Isocitrate <=> Succinate + Glyoxylate (R00479, EC 4.1.3.1). Catalysed by isocitrate/methylisocitrate lyase: IBG28_04710.
(5) Acetyl-CoA + Glyoxylate <=> (S)-Malate. (S)-Malate + CoA <=> Acetyl-CoA + H2O + Glyoxylate (R00472, EC 2.3.3.9). Catalysed by malate synthase: IBG28_04705.
(6) (S)-Malate <=> Oxaloacetate. Reaction R00342. No gene is listed for this step.

[Reaction sequence 18 (genes listed for only part of it)]
(1) Ammonia <=> L-Glutamine. ATP + L-Glutamate + Ammonia <=> ADP + Orthophosphate + L-Glutamine (R00253, EC 6.3.1.2). Catalysed by glutamine synthetase: IBG28_15370, IBG28_15405, glnA (IBG28_18590).
(2) L-Glutamine <=> Carbamoyl phosphate. 2 ATP + L-Glutamine + HCO3- + H2O <=> 2 ADP + Orthophosphate + L-Glutamate + Carbamoyl phosphate (R00575, EC 6.3.5.5). Catalysed by carbamoyl-phosphate synthase large subunit: carB (IBG28_18920); carbamoyl-phosphate synthase small subunit: carA (IBG28_18925).
(3) Carbamoyl phosphate <=> L-Citrulline. Carbamoyl phosphate + L-Ornithine <=> Orthophosphate + L-Citrulline (R01398, EC 2.1.3.3). Catalysed by ornithine carbamoyltransferase: argF (IBG28_14755).
(4) L-Citrulline <=> N-(L-Arginino)succinate. ATP + L-Citrulline + L-Aspartate <=> AMP + Diphosphate + N-(L-Arginino)succinate (R01954, EC 6.3.4.5). Catalysed by argininosuccinate synthase: IBG28_13905.
(5) N-(L-Arginino)succinate <=> L-Arginine. N-(L-Arginino)succinate <=> Fumarate + L-Arginine (R01086, EC 4.3.2.1). Catalysed by argininosuccinate lyase: argH (IBG28_16930).
(6) L-Arginine <=> CO2 + Ammonia. Reaction R13308. No gene is listed for this step.

[Reaction sequence 19 (genes listed for only part of it)]
(1) D-Glucose 1-phosphate <=> ADP-glucose. ATP + D-Glucose 1-phosphate <=> Diphosphate + ADP-glucose (R00948, EC 2.7.7.27). Catalysed by glucose-1-phosphate adenylyltransferase: glgC (IBG28_05005).
(2) ADP-glucose <=> Amylose. ADP-glucose + Amylose <=> ADP + Amylose (R02421, EC 2.4.1.21). Catalysed by starch synthase: glgA (IBG28_05000).
(3) Amylose <=> Starch (R02110, EC 2.4.1.18). Catalysed by 1,4-alpha-glucan branching enzyme: glgB (IBG28_14130).
(4) Starch <=> Maltodextrin. Starch + n H2O <=> (n+1) Maltodextrin (R11261, EC 3.2.1.68). Catalysed by isoamylase: glgX (IBG28_14135).
(5) Maltodextrin <=> 1-alpha-D-[(1->4)-alpha-D-Glucosyl](n-1)-alpha-D-glucopyranoside. Reaction R01824. No gene is listed for this step.
(6) 1-alpha-D-[(1->4)-alpha-D-Glucosyl](n-1)-alpha-D-glucopyranoside <=> alpha,alpha-Trehalose. Reaction R11256. No gene is listed for this step.

[Reaction sequence 20]
(1) Dimethylallyl diphosphate + Isopentenyl diphosphate <=> Geranyl diphosphate. Dimethylallyl diphosphate + Isopentenyl diphosphate <=> Diphosphate + Geranyl diphosphate (R01658, EC 2.5.1.1). Catalysed by geranylgeranyl diphosphate synthase, type II: ispA (IBG28_04540).
(2) Geranyl diphosphate + Isopentenyl diphosphate <=> trans,trans-Farnesyl diphosphate. Geranyl diphosphate + Isopentenyl diphosphate <=> Diphosphate + trans,trans-Farnesyl diphosphate (R02003, EC 2.5.1.10). Catalysed by geranylgeranyl diphosphate synthase, type II: ispA.
(3) trans,trans-Farnesyl diphosphate + Isopentenyl diphosphate <=> Geranylgeranyl diphosphate. trans,trans-Farnesyl diphosphate + Isopentenyl diphosphate <=> Diphosphate + Geranylgeranyl diphosphate (R02061, EC 2.5.1.29). Catalysed by geranylgeranyl diphosphate synthase, type II: ispA.

[Reaction sequence 21 (genes listed for only part of it)]
(1) Chorismate <=> Prephenate (R01715, EC 5.4.99.5). Catalysed by chorismate mutase / prephenate dehydratase: pheA (IBG28_07560).
(2) Prephenate <=> L-Arogenate. Reaction R01731. No gene is listed for this step.
(3) L-Arogenate <=> L-Tyrosine. L-Arogenate + NAD+ <=> L-Tyrosine + CO2 + NADH + H+ (R00732, EC 1.3.1.43). Catalysed by cyclohexadieny/prephenate dehydrogenase / 3-phosphoshikimate 1-carboxyvinyltransferase: IBG28_07565.

[Further reactions]
- 3-Oxo-OPC8-CoA <=> OPC6-CoA. OPC6-CoA + Acetyl-CoA <=> CoA + 3-Oxo-OPC8-CoA (R07891, EC 2.3.1.16). Catalysed by acetyl-CoA acyltransferase: fadA (IBG28_13670).
- 3-Oxo-OPC6-CoA <=> OPC4-CoA. OPC4-CoA + Acetyl-CoA <=> CoA + 3-Oxo-OPC6-CoA (R07895, EC 2.3.1.16). Catalysed by acetyl-CoA acyltransferase: fadA.
- 3-Oxo-OPC4-CoA <=> (+)-7-Isojasmonic acid CoA. (+)-7-Isojasmonic acid CoA + Acetyl-CoA <=> CoA + 3-Oxo-OPC4-CoA (R07899, EC 2.3.1.16). Catalysed by acetyl-CoA acyltransferase: fadA.
- Acetyl-CoA <=> Acetoacetyl-CoA. 2 Acetyl-CoA <=> CoA + Acetoacetyl-CoA (R00238, EC 2.3.1.16, 2.3.1.9). Catalysed by acetyl-CoA C-acetyltransferase: IBG28_06790; acetyl-CoA acyltransferase: fadA.
- Demethylmenaquinol <=> Menaquinol. Demethylmenaquinol + S-Adenosyl-L-methionine <=> Menaquinol + S-Adenosyl-L-homocysteine (R09736, EC 2.1.1.163). Catalysed by demethylmenaquinone methyltransferase / 2-methoxy-6-polyprenyl-1,4-benzoquinol methylase: ubiE.
- D-Mannose 6-phosphate <=> D-Mannose 1-phosphate (R01818, EC 5.4.2.8). Catalysed by phosphomannomutase: IBG28_16490.
- D-Mannose 1-phosphate <=> GDP-mannose. GTP + D-Mannose 1-phosphate <=> Diphosphate + GDP-mannose (R00885, EC 2.7.7.13). Catalysed by mannose-1-phosphate guanylyltransferase: IBG28_16495.
- Anthraniloyl-CoA <=> 2-Methylquinolin-4-ol. Anthraniloyl-CoA + 2 Malonyl-CoA <=> 2-Methylquinolin-4-ol + 3 CO2 + 3 CoA (R12049, EC 2.3.1.-). Catalysed by acyl carrier protein: acpP (IBG28_10580).
- Indoleglycerol phosphate <=> Indole. Indoleglycerol phosphate <=> Indole + D-Glyceraldehyde 3-phosphate (R02340, EC 4.2.1.20). Catalysed by tryptophan synthase alpha chain: IBG28_09540, IBG28_13310; tryptophan synthase beta chain: trpB.
- L-Methionine <=> S-Adenosyl-L-methionine. Orthophosphate + Diphosphate + S-Adenosyl-L-methionine <=> ATP + L-Methionine + H2O (R00177, EC 2.5.1.6). Catalysed by S-adenosylmethionine synthetase: IBG28_20250.
- L-4-Hydroxyphenylglycine + L-Arginine + L-Serine <=> Nocardicin G. 5 ATP + 3 L-4-Hydroxyphenylglycine + L-Arginine + L-Serine + H2O <=> 5 AMP + 5 Diphosphate + Nocardicin G + L-4-Hydroxyphenylglycyl-L-arginine (R10880). Catalysed by MbtH protein: IBG28_00495.
- N6-Hydroxy-L-lysine <=> N6-Acetyl-N6-hydroxy-L-lysine. Acetyl-CoA + N6-Hydroxy-L-lysine <=> CoA + N6-Acetyl-N6-hydroxy-L-lysine (R03168, EC 2.3.1.102). Catalysed by acetyl CoA:N6-hydroxylysine acetyl transferase: IBG28_00475.
- Prephenate <=> Phenylpyruvate. Prephenate <=> Phenylpyruvate + H2O + CO2 (R01373, EC 4.2.1.51, 4.2.1.91). Catalysed by cyclohexadienyl dehydratase: IBG28_00655; prephenate dehydratase: IBG28_06965; chorismate mutase / prephenate dehydratase: pheA.
- Phenylpyruvate <=> L-Phenylalanine. L-Phenylalanine + 2-Oxoglutarate <=> Phenylpyruvate + L-Glutamate (R00694, EC 2.6.1.1, 2.6.1.9). Catalysed by aspartate aminotransferase: IBG28_15560, IBG28_20850; histidinol-phosphate aminotransferase: IBG28_04485.
- L-Arogenate <=> L-Phenylalanine. L-Arogenate <=> L-Phenylalanine + H2O + CO2 (R00691, EC 4.2.1.51, 4.2.1.91). Catalysed by cyclohexadienyl dehydratase: IBG28_00655; prephenate dehydratase: IBG28_06965; chorismate mutase / prephenate dehydratase: pheA.
- 3-Dehydroshikimate <=> 3,4-Dihydroxybenzoate. 3-Dehydroshikimate <=> 3,4-Dihydroxybenzoate + H2O (R01627, EC 4.2.1.118). Catalysed by 3-dehydroshikimate dehydratase: IBG28_03035.
- L-Glutamate + L-Cysteine => gamma-L-Glutamyl-L-cysteine. ATP + L-Glutamate + L-Cysteine <=> ADP + Orthophosphate + gamma-L-Glutamyl-L-cysteine (R00894, EC 6.3.2.2). Catalysed by glutamate---cysteine ligase: IBG28_18520.
- trans,trans-Farnesyl diphosphate <=> di-trans,poly-cis-Undecaprenyl diphosphate. trans,trans-Farnesyl diphosphate + 8 Isopentenyl diphosphate <=> di-trans,poly-cis-Undecaprenyl diphosphate + 8 Diphosphate (R06447, EC 2.5.1.31). Catalysed by undecaprenyl diphosphate synthase: uppS (IBG28_05185).
- trans,trans-Farnesyl diphosphate <=> all-trans-Octaprenyl diphosphate. trans,trans-Farnesyl diphosphate + 5 Isopentenyl diphosphate <=> all-trans-Octaprenyl diphosphate + 5 Diphosphate (R09248, EC 2.5.1.90). Catalysed by octaprenyl-diphosphate synthase: IBG28_19825.
- Acyl-carrier protein + Malonyl-CoA <=> Malonyl-[acyl-carrier protein]. Malonyl-CoA + Acyl-carrier protein <=> CoA + Malonyl-[acyl-carrier protein] (R01626, EC 2.3.1.39). Catalysed by [acyl-carrier-protein] S-malonyltransferase: fabD (IBG28_10590).
- Acetyl-CoA <=> Malonyl-CoA. ATP + Acetyl-CoA + HCO3- <=> ADP + Orthophosphate + Malonyl-CoA (R00742, EC 6.4.1.2). Catalysed by acetyl-CoA carboxylase, biotin carboxylase subunit: accC (IBG28_07070); acetyl-CoA carboxylase carboxyl transferase subunit alpha: accA (IBG28_05245); acetyl-CoA carboxylase carboxyl transferase subunit beta: IBG28_09545; acetyl-CoA carboxylase biotin carboxyl carrier protein: IBG28_07075.
- Acetate <=> Acetyl-CoA. ATP + Acetate + CoA <=> AMP + Diphosphate + Acetyl-CoA (R00235, EC 6.2.1.1). Catalysed by acetyl-CoA synthetase: acs (IBG28_06950).
- Propanoyl-CoA + Acetyl-CoA <=> 2-Methylacetoacetyl-CoA. Propanoyl-CoA + Acetyl-CoA <=> CoA + 2-Methylacetoacetyl-CoA (R00927, EC 2.3.1.16). Catalysed by acetyl-CoA acyltransferase: fadA.
- cis-beta-D-Glucosyl-2-hydroxycinnamate <=> cis-2-Hydroxycinnamate. cis-beta-D-Glucosyl-2-hydroxycinnamate + H2O <=> cis-2-Hydroxycinnamate + D-Glucose (R04998, EC 3.2.1.21). Catalysed by beta-glucosidase: IBG28_01035; beta-glucosidase: IBG28_20135.
- Acetaldehyde <=> Acetate. Acetaldehyde + NADP+ + H2O <=> Acetate + NADPH + H+ (R00711, EC 1.2.1.-). Catalysed by aldehyde dehydrogenase: IBG28_14390.
- Malonyl-CoA <=> Dodecanoyl-[acyl-carrier protein]. Malonyl-CoA + Acetyl-CoA <=> Dodecanoyl-[acyl-carrier protein] (R11671). Catalysed by 3-oxoacyl-[acyl-carrier protein] reductase: fabG (IBG28_10585); [acyl-carrier-protein] S-malonyltransferase: fabD.
- 4-Hydroxybenzoyl-CoA <=> 4-Hydroxybenzoate. 4-Hydroxybenzoyl-CoA + H2O <=> 4-Hydroxybenzoate + CoA (R01301, EC 3.1.2.23). Catalysed by 4-hydroxybenzoyl-CoA thioesterase: IBG28_06895.
- L-Aspartate <=> Oxaloacetate. L-Aspartate + 2-Oxoglutarate <=> Oxaloacetate + L-Glutamate (R00355, EC 2.6.1.1). Catalysed by aspartate aminotransferase: IBG28_15560, IBG28_20850.
- Oxaloacetate <=> Phosphoenolpyruvate. ATP + Oxaloacetate <=> ADP + Phosphoenolpyruvate + CO2 (R00341, EC 4.1.1.49). Catalysed by phosphoenolpyruvate carboxykinase (ATP): IBG28_15310.
- Pyruvate <=> Phosphoenolpyruvate. ATP + Pyruvate + H2O <=> AMP + Phosphoenolpyruvate + Orthophosphate (R00199, EC 2.7.9.2). Catalysed by pyruvate, water dikinase: ppsA (IBG28_05820).
- Pyruvate <=> Phosphoenolpyruvate. ATP + Pyruvate <=> ADP + Phosphoenolpyruvate (R00200, EC 2.7.1.40). Catalysed by pyruvate kinase: pyk (IBG28_04195).
- Pyruvate <=> Acetyl-CoA. Pyruvate + CoA + NAD+ <=> Acetyl-CoA + CO2 + NADH + H+ (R00209, EC 1.2.1.104). Catalysed by pyruvate dehydrogenase E1 component: aceE (IBG28_09210); dihydrolipoyl dehydrogenase: lpdA; pyruvate dehydrogenase E2 component (dihydrolipoyllysine-residue acetyltransferase): aceF (IBG28_09215).
- Sinapyl alcohol <=> Syringyl lignin (R03919, EC 1.11.1.21). Catalysed by catalase-peroxidase: katG (IBG28_13650).
- L-Tyrosine <=> 3-(4-Hydroxyphenyl)pyruvate. L-Tyrosine + 2-Oxoglutarate <=> 3-(4-Hydroxyphenyl)pyruvate + L-Glutamate (R00734, EC 2.6.1.1, 2.6.1.9). Catalysed by aspartate aminotransferase: IBG28_15560, IBG28_20850; histidinol-phosphate aminotransferase: IBG28_04485.
- Coniferyl alcohol <=> Guaiacyl lignin (R02596, EC 1.11.1.21). Catalysed by catalase-peroxidase: katG.
- 4-Coumaryl alcohol <=> p-Hydroxyphenyl lignin (R04007, EC 1.11.1.21). Catalysed by catalase-peroxidase: katG.
- Dimethylallyl diphosphate <=> tRNA containing 6-isopentenyladenosine. Dimethylallyl diphosphate + tRNA adenine <=> Diphosphate + tRNA containing 6-isopentenyladenosine (R01122, EC 2.5.1.75). Catalysed by tRNA dimethylallyltransferase: miaA (IBG28_12015).
- Dimethylallyl diphosphate <=> 1-Hydroxy-2-methyl-2-butenyl 4-diphosphate. Dimethylallyl diphosphate + 2 Oxidized ferredoxin + H2O <=> 1-Hydroxy-2-methyl-2-butenyl 4-diphosphate + 2 Reduced ferredoxin + 2 H+ (R08210, EC 1.17.7.4). Catalysed by 4-hydroxy-3-methylbut-2-en-1-yl diphosphate reductase: ispH.
- Menaquinone <=> Menaquinol. Menaquinone + H+ + NADH <=> Menaquinol + NAD+ (R02964, EC 1.6.5.2). Catalysed by NAD(P)H dehydrogenase (quinone): wrbA (IBG28_09050), wrbA (IBG28_19545); NAD(P)H dehydrogenase (quinone): IBG28_00025.
- 2,3-Dihydroxybenzoate <=> Enterochelin. 6 ATP + 3 2,3-Dihydroxybenzoate + 3 L-Serine <=> Enterochelin + 6 AMP + 6 Diphosphate (R07644, EC 6.3.2.14). Catalysed by L-serine---[L-seryl-carrier protein] ligase: IBG28_13495.
- Phylloquinol <=> Phylloquinone. Phylloquinone + NADH + H+ <=> Phylloquinol + NAD+ (R03816, EC 1.6.5.2). Catalysed by NAD(P)H dehydrogenase (quinone): wrbA; NAD(P)H dehydrogenase (quinone): IBG28_00025.
- L-Valine <=> 3-Methyl-2-oxobutanoic acid. L-Valine + Pyruvate <=> 3-Methyl-2-oxobutanoic acid + L-Alanine (R01215, EC 2.6.1.66). Catalysed by alanine-synthesizing transaminase: IBG28_09720.
- 2-Oxoglutarate <=> Succinyl-CoA. 2-Oxoglutarate + CoA + NAD+ <=> Succinyl-CoA + CO2 + NADH + H+ (R08549, EC 1.2.1.105). Catalysed by 2-oxoglutarate dehydrogenase E1 component: IBG28_07855; dihydrolipoyl dehydrogenase: lpdA; 2-oxoglutarate dehydrogenase E2 component (dihydrolipoamide succinyltransferase): IBG28_06540, odhB (IBG28_07860).
- L-Glutamate <=> 2-Oxoglutarate. 2 L-Glutamate + NADP+ <=> L-Glutamine + 2-Oxoglutarate + NADPH + H+ (R00114, EC 1.4.1.13). Catalysed by glutamate synthase (NADPH) large chain: gltB (IBG28_19420); glutamate synthase (NADPH) small chain: IBG28_19415.
- L-Glutamate <=> L-Glutamyl 5-phosphate. ATP + L-Glutamate <=> ADP + L-Glutamyl 5-phosphate (R00239, EC 2.7.2.11). Catalysed by glutamate 5-kinase: IBG28_19805.
- L-Glutamate <=> N-Acetyl-L-glutamate. Acetyl-CoA + L-Glutamate <=> CoA + N-Acetyl-L-glutamate (R00259, EC 2.3.1.1). Catalysed by glutamate N-acetyltransferase / amino-acid N-acetyltransferase: argJ (IBG28_11875); amino-acid N-acetyltransferase: argA (IBG28_04325).
- N-Acetyl-L-glutamate <=> N-Acetyl-L-glutamate 5-phosphate. ATP + N-Acetyl-L-glutamate <=> ADP + N-Acetyl-L-glutamate 5-phosphate (R02649, EC 2.7.2.8). Catalysed by acetylglutamate kinase: argB (IBG28_02605).
- L-Glutamate + L-Aspartate 4-semialdehyde <=> 2-Oxoglutarate + L-2,4-Diaminobutanoate (R06977, EC 2.6.1.76). Catalysed by diaminobutyrate-2-oxoglutarate transaminase: ectB (IBG28_04605), IBG28_11215.
- Uroporphyrinogen I <=> Coproporphyrinogen I. Uroporphyrinogen I <=> Coproporphyrinogen I + 4 CO2 (R04972, EC 4.1.1.37). Catalysed by uroporphyrinogen decarboxylase: hemE.
- Protoporphyrin <=> Magnesium protoporphyrin. ATP + Protoporphyrin + Magnesium cation + H2O <=> ADP + Orthophosphate + Magnesium protoporphyrin + 2 H+ (R03877, EC 6.6.1.1). Catalysed by magnesium chelatase subunit D: IBG28_14710.
- Heme <=> Heme O. Heme + H2O + trans,trans-Farnesyl diphosphate <=> Heme O + Diphosphate (R07411, EC 2.5.1.141). Catalysed by heme o synthase: IBG28_00425.
- Heme <=> Biliverdin-IX-delta. Heme + 3 Reduced acceptor + 3 Oxygen <=> Biliverdin-IX-delta + CO + Fe2+ + 3 Acceptor + 3 H2O (R11816, EC 1.14.99.58). Catalysed by heme oxygenase (biliverdin-IX-beta and delta-forming): IBG28_01340.
- 3-Phospho-D-glycerate <=> 3-Phospho-D-glyceroyl phosphate. ATP + 3-Phospho-D-glycerate <=> ADP + 3-Phospho-D-glyceroyl phosphate (R01512, EC 2.7.2.3). Catalysed by phosphoglycerate kinase: IBG28_20235.
- 3-Phospho-D-glycerate <=> 3-Phosphonooxypyruvate. 3-Phospho-D-glycerate + NAD+ <=> 3-Phosphonooxypyruvate + NADH + H+ (R01513, EC 1.1.1.95). Catalysed by D-3-phosphoglycerate dehydrogenase / 2-oxoglutarate reductase: IBG28_13665, serA (IBG28_20195).
- L-Serine <=> Pyruvate. L-Serine <=> Pyruvate + Ammonia (R00220, EC 4.3.1.17, 4.3.1.19). Catalysed by L-serine dehydratase: IBG28_14385; threonine dehydratase: ilvA (IBG28_19525).
- L-Serine <=> O-Phospho-L-serine. O-Phospho-L-serine + H2O <=> L-Serine + Orthophosphate (R00582, EC 3.1.3.3). Catalysed by phosphoserine phosphatase: serB (IBG28_05355).
- O-Phospho-L-serine <=> 3-Phosphonooxypyruvate. O-Phospho-L-serine + 2-Oxoglutarate <=> 3-Phosphonooxypyruvate + L-Glutamate (R04173, EC 2.6.1.52). Catalysed by phosphoserine aminotransferase: serC (IBG28_07555).
- L-Cystathionine <=> L-Homocysteine. L-Cystathionine + H2O <=> L-Homocysteine + Ammonia + Pyruvate (R01286, EC 4.4.1.13). Catalysed by cysteine-S-conjugate beta-lyase: IBG28_15345.
- L-Homocysteine <=> L-Methionine. 5-Methyltetrahydrofolate + L-Homocysteine <=> Tetrahydrofolate + L-Methionine (R00946, EC 2.1.1.13). Catalysed by 5-methyltetrahydrofolate--homocysteine methyltransferase: metH (IBG28_10380).
- 2-(2'-Methylthio)ethylmalic acid <=> 3-(2'-Methylthio)ethylmalic acid (R08620, EC 4.2.1.170). Catalysed by 3-isopropylmalate/(R)-2-methylmalate dehydratase large subunit: leuC.
- 2-Oxo-5-methylthiopentanoic acid <=> Homomethionine. 2-Oxo-5-methylthiopentanoic acid + L-Amino acid <=> Homomethionine + 2-Oxo acid (R08622, EC 2.6.1.-). Catalysed by branched-chain amino acid aminotransferase: IBG28_13775.
- L-Homocysteine <=> L-Methionine. 5-Methyltetrahydropteroyltri-L-glutamate + L-Homocysteine <=> Tetrahydropteroyltri-L-glutamate + L-Methionine (R04405, EC 2.1.1.14). Catalysed by 5-methyltetrahydropteroyltriglutamate--homocysteine methyltransferase: IBG28_01745.
- D-Glycerate <=> 2-Phospho-D-glycerate. D-Glycerate + ATP <=> 2-Phospho-D-glycerate + ADP (R08572, EC 2.7.1.165). Catalysed by glycerate 2-kinase: IBG28_21000.
- 2-Phospho-D-glycerate <=> Phosphoenolpyruvate. 2-Phospho-D-glycerate <=> Phosphoenolpyruvate + H2O (R00658, EC 4.2.1.11). Catalysed by enolase 1/2/3: eno (IBG28_05300).
- 2-Phospho-D-glycerate <=> 3-Phospho-D-glycerate (R01518, EC 5.4.2.12). Catalysed by 2,3-bisphosphoglycerate-independent phosphoglycerate mutase: IBG28_18655.
- Ammonia <=> L-Glutamine. L-Glutamine + H2O <=> L-Glutamate + Ammonia (R00256, EC 3.5.1.2, 6.3.5.5). Catalysed by glutaminase: glsB (IBG28_17810); carbamoyl-phosphate synthase large subunit: carB; carbamoyl-phosphate synthase small subunit: carA.
- L-Proline <=> (S)-1-Pyrroline-5-carboxylate. L-Proline + NAD+ <=> (S)-1-Pyrroline-5-carboxylate + NADH + H+ (R01248, EC 1.5.1.2). Catalysed by pyrroline-5-carboxylate reductase: IBG28_02445.
- L-Proline <=> (S)-1-Pyrroline-5-carboxylate. L-Proline + NADP+ <=> (S)-1-Pyrroline-5-carboxylate + NADPH + H+ (R01251, EC 1.5.1.2). Catalysed by pyrroline-5-carboxylate reductase: IBG28_02445.
- L-Proline <=> (S)-1-Pyrroline-5-carboxylate. L-Proline + Quinone <=> (S)-1-Pyrroline-5-carboxylate + Hydroquinone (R01253, EC 1.5.5.2). Catalysed by RHH-type transcriptional regulator, proline utilization regulon repressor / proline dehydrogenase / delta 1-pyrroline-5-carboxylate dehydrogenase: putA (IBG28_20770).
- ATP + Glycerol <=> ADP + sn-Glycerol 3-phosphate (R00847, EC 2.7.1.30). Catalysed by glycerol kinase: glpK (IBG28_02890).
- CDP-diacylglycerol <=> Phosphatidylserine. CDP-diacylglycerol + L-Serine <=> CMP + Phosphatidylserine (R01800, EC 2.7.8.8). Catalysed by CDP-diacylglycerol---serine O-phosphatidyltransferase: pssA (IBG28_12210); CDP-diacylglycerol---serine O-phosphatidyltransferase: pssA (IBG28_05450).
- Phosphatidylserine <=> Phosphatidylethanolamine. Phosphatidylserine <=> Phosphatidylethanolamine + CO2 (R02055, EC 4.1.1.65). Catalysed by phosphatidylserine decarboxylase: psd (IBG28_12065).
- Phosphatidate <=> CDP-diacylglycerol. CTP + Phosphatidate <=> Diphosphate + CDP-diacylglycerol (R01799, EC 2.7.7.41). Catalysed by phosphatidate cytidylyltransferase: IBG28_05190.
- Phosphatidate <=> 1-Acyl-sn-glycerol 3-phosphate. Phosphatidate + CoA <=> 1-Acyl-sn-glycerol 3-phosphate + Acyl-CoA (R02241, EC 2.3.1.51). Catalysed by 1-acyl-sn-glycerol-3-phosphate acyltransferase: IBG28_19065, IBG28_19845.

The pathway described above: Biosynthesis of secondary metabolites - Marinomonas arctica
KEGG pathway mard01110
